Lactobacillus plantarum strain RI-140 (Tjmoutinho/Lactobacillus): Fructose and mannose metabolism
Organism: Lactiplantibacillus plantarum
9 reactions and 11 genes.
The model file names no subsystems; reactions are grouped by the subsystem or pathway that their identifiers have in BiGG, VMH, KEGG or MetaCyc, so a group may be only a fragment of its pathway.

- NAD + Sorbitol 6-phosphate ⇌ NADH + H+ + D-fructose-6-phosphate in the cytosol. D-sorbitol-6-phosphate:NAD 2-oxidoreductase (EC 1.1.1.140), encoded by 1590_._369_._peg_._3098 or 1590_._369_._peg_._3098.
- ATP + L-Fucose ⇌ ADP + H+ + L-Fucose 1-phosphate in the cytosol. ATP:6-deoxy-L-galactose 1-phosphotransferase (EC 2.7.1.52), encoded by 1590_._369_._peg_._1593.
- ATP + D-Fructose ⇌ ADP + H+ + D-fructose-1-phosphate in the cytosol. ATP:D-fructose 1-phosphotransferase (EC 2.7.1.3), encoded by 1590_._369_._peg_._3002.
- ATP + D-fructose-1-phosphate ⇌ ADP + H+ + D-fructose-1,6-bisphosphate in the cytosol. ATP:D-fructose-1-phosphate 6-phosphotransferase (EC 2.7.1.56), encoded by 1590_._369_._peg_._1593 or 1590_._369_._peg_._1191.
- D-fructose-1-phosphate ⇌ Glycerone-phosphate + D-Glyceraldehyde in the cytosol. D-Fructose 1-phosphate D-glyceraldehyde-3-phosphate-lyase (EC 4.1.2.13), encoded by 1590_._369_._peg_._1829.
- L-Rhamnulose 1-phosphate ⇌ Glycerone-phosphate + L-Lactaldehyde in the cytosol. L-Rhamnulose-1-phosphate lactaldehyde-lyase (EC 4.1.2.19), encoded by 1590_._369_._peg_._874 or (1590_._369_._peg_._415 or 1590_._369_._peg_._836).
- ATP + D-Glyceraldehyde ⇌ ADP + H+ + Glyceraldehyde3-phosphate in the cytosol. ATP:D-glyceraldehyde 3-phosphotransferase (EC 2.7.1.28), encoded by 1590_._369_._peg_._2067.
- L-Rhamnose ⇌ L-Rhamnulose in the cytosol. L-Rhamnose ketol-isomerase (EC 5.3.1.14), encoded by 1590_._369_._peg_._875 or 1590_._369_._peg_._875.
- ATP + L-Rhamnulose ⇌ ADP + H+ + L-Rhamnulose 1-phosphate in the cytosol. ATP:L-rhamnulose 1-phosphotransferase (EC 2.7.1.5), encoded by 1590_._369_._peg_._877.

Genes: 1590_._369_._peg_._2067, 1590_._369_._peg_._1593, 1590_._369_._peg_._1191, 1590_._369_._peg_._877, 1590_._369_._peg_._3098, 1590_._369_._peg_._3002, 1590_._369_._peg_._1829, 1590_._369_._peg_._875, 1590_._369_._peg_._874, 1590_._369_._peg_._415, 1590_._369_._peg_._836